Starch and sucrose metabolism in Finegoldia magna ATCC 53516
Subsystem of AGORA2 Finegoldia magna ATCC 53516, a genome-scale metabolic model of Finegoldia magna ATCC 53516, version 2.01. It holds 6 reactions and 4 genes.

1. Amylomaltase (maltotriose), EC 2.4.1.25
   Maltose + maltotriose => D-glucose + Maltotetraose  (cytosol)
   Genes: HMPREF0391_RS01020

2. Amylomaltase (maltotetraose), EC 2.4.1.25
   Maltose + Maltotetraose => D-glucose + maltopentaose  (cytosol)
   Genes: HMPREF0391_RS01020

3. Amylomaltase (maltopentaose), EC 2.4.1.25
   Maltose + maltopentaose => D-glucose + Maltohexaose  (cytosol)
   Genes: HMPREF0391_RS01020

4. Amylomaltase (maltohexaose), EC 2.4.1.25
   Maltose + Maltohexaose => D-glucose + maltoheptaose  (cytosol)
   Genes: HMPREF0391_RS01020

5. glycogen synthase (ADPGlc), EC 2.4.1.21
   ADP alpha-D-glucoside(2-) => ADP + Glycogen + H+  (cytosol)
   Genes: HMPREF0391_RS08850

6. glycogen phosphorylase
   Glycogen + phosphate => D-Glucose 1-phosphate  (cytosol)
   Genes: HMPREF0391_RS04195 or HMPREF0391_RS08845

Genes: HMPREF0391_RS01020, HMPREF0391_RS04195, HMPREF0391_RS08845, HMPREF0391_RS08850